EMBL GEMs Bacillus atrophaeus SRCM101359: Nitrogen metabolism
Organism: Bacillus atrophaeus SRCM101359
7 reactions and 3 genes.
The model file names no subsystems; reactions are grouped by the subsystem or pathway that their identifiers have in BiGG, VMH, KEGG or MetaCyc, so a group may be only a fragment of its pathway.

1. Allantoinase (ALLTN), EC 3.5.2.5
   Allantoin + H2O => Allantoate + H+  (cytosol)
   Genes: WP_088117908.1

2. Nitrate reductase (Ubiquinol-8) (NO3R1bpp)
   Ubiquinol-8 [cytosol] + Nitrate [periplasm] => Ubiquinone-8 [cytosol] + H2O [periplasm] + Nitrite [periplasm]

3. Nitrite Reductase (Ubiquinole-8, periplasm) (NTRIR3pp)
   3 Ubiquinol-8 [cytosol] + 2 H+ [periplasm] + Nitrite [periplasm] => 3 Ubiquinone-8 [cytosol] + 2 H2O [periplasm] + Ammonium [periplasm]

4. Nitrite Reductase (Menaquinole-8, periplasm) (NTRIR4pp)
   3 Menaquinol 8 [cytosol] + 2 H+ [periplasm] + Nitrite [periplasm] => 3 Menaquinone 8 [cytosol] + 2 H2O [periplasm] + Ammonium [periplasm]

5. Nitric oxide dioxygenase (NODOx), EC 1.14.12.17
   NADH + 2 Nitric oxide + 2 O2 => H+ + NAD+ + 2 Nitrate  (cytosol)
   Genes: WP_088117303.1

6. Nitric oxide dioxygenase (NODOy), EC 1.14.12.17
   NADPH + 2 Nitric oxide + 2 O2 => H+ + NADP+ + 2 Nitrate  (cytosol)
   Genes: WP_088117303.1

7. Ureidoglycolate hydrolase (UGLYCH), EC 3.5.3.19
   2 H+ + H2O + (-)-Ureidoglycolate => CO2 + Glyoxylate + 2 Ammonium  (cytosol)
   Genes: WP_088117918.1